# Biosynthesis of nucleotide sugars - Klebsiella pneumoniae subsp. pneumoniae HS11286
KEGG pathway kpm01250
Organism: Klebsiella pneumoniae subsp. pneumoniae HS11286 (Prokaryotes > Bacteria > Enterobacteria > Klebsiella)
Derived from the reference map by orthology, which does not show that the pathway is active here.
Class: Pathway map

[UDP-MurNAc biosynthesis, Fru-6P => UDP-MurNAc (module M00995, complete in this genome)]
(1) D-Fructose 6-phosphate => D-Glucosamine 6-phosphate. L-Glutamine + D-Fructose 6-phosphate <=> L-Glutamate + D-Glucosamine 6-phosphate (R00768, EC 2.6.1.16). Catalysed by glutamine---fructose-6-phosphate transaminase (isomerizing): KPHS_53010.
(2) D-Glucosamine 6-phosphate => alpha-D-Glucosamine 1-phosphate. alpha-D-Glucosamine 1-phosphate <=> D-Glucosamine 6-phosphate (R02060, EC 5.4.2.10). Catalysed by phosphoglucosamine mutase: KPHS_47250.
(3) alpha-D-Glucosamine 1-phosphate => N-Acetyl-alpha-D-glucosamine 1-phosphate. Acetyl-CoA + alpha-D-Glucosamine 1-phosphate <=> CoA + N-Acetyl-alpha-D-glucosamine 1-phosphate (R05332, EC 2.3.1.157). Catalysed by bifunctional UDP-N-acetylglucosamine pyrophosphorylase / glucosamine-1-phosphate N-acetyltransferase: KPHS_53020.
(4) N-Acetyl-alpha-D-glucosamine 1-phosphate => UDP-N-acetyl-alpha-D-glucosamine. UTP + N-Acetyl-alpha-D-glucosamine 1-phosphate <=> Diphosphate + UDP-N-acetyl-alpha-D-glucosamine (R00416, EC 2.7.7.23). Catalysed by bifunctional UDP-N-acetylglucosamine pyrophosphorylase / glucosamine-1-phosphate N-acetyltransferase: KPHS_53020.
(5) UDP-N-acetyl-alpha-D-glucosamine => UDP-N-acetyl-3-(1-carboxyvinyl)-D-glucosamine. Phosphoenolpyruvate + UDP-N-acetyl-alpha-D-glucosamine <=> UDP-N-acetyl-3-(1-carboxyvinyl)-D-glucosamine + Orthophosphate (R00660, EC 2.5.1.7). Catalysed by UDP-N-acetylglucosamine 1-carboxyvinyltransferase: KPHS_47380.
(6) UDP-N-acetyl-3-(1-carboxyvinyl)-D-glucosamine => UDP-N-acetylmuramate. UDP-N-acetylmuramate + NAD+ <=> UDP-N-acetyl-3-(1-carboxyvinyl)-D-glucosamine + NADH + H+ (R03191, EC 1.3.1.98). Catalysed by UDP-N-acetylmuramate dehydrogenase: KPHS_01910. Alternatively: UDP-N-acetylmuramate + NADP+ <=> UDP-N-acetyl-3-(1-carboxyvinyl)-D-glucosamine + NADPH + H+ (R03192, EC 1.3.1.98). Catalysed by UDP-N-acetylmuramate dehydrogenase: KPHS_01910.

[ADP-LDmanHep biosynthesis, sedoheptulose-7P => ADP-LDmanHep (module M00064, complete in this genome)]
(1) Sedoheptulose 7-phosphate <=> D-glycero-beta-D-manno-Heptose 7-phosphate (R05645, EC 5.3.1.28). Catalysed by D-sedoheptulose 7-phosphate isomerase: KPHS_09620.
(2) D-glycero-beta-D-manno-Heptose 7-phosphate => D-glycero-beta-D-manno-Heptose 1,7-bisphosphate. ATP + D-glycero-beta-D-manno-Heptose 7-phosphate <=> ADP + D-glycero-beta-D-manno-Heptose 1,7-bisphosphate (R05646, EC 2.7.1.167). Catalysed by D-beta-D-heptose 7-phosphate kinase / D-beta-D-heptose 1-phosphate adenosyltransferase: KPHS_45850.
(3) D-glycero-beta-D-manno-Heptose 1,7-bisphosphate => D-glycero-beta-D-manno-Heptose 1-phosphate. D-glycero-beta-D-manno-Heptose 1,7-bisphosphate + H2O <=> D-glycero-beta-D-manno-Heptose 1-phosphate + Orthophosphate (R05647, EC 3.1.3.82). Catalysed by D-glycero-D-manno-heptose 1,7-bisphosphate phosphatase: KPHS_09470.
(4) D-glycero-beta-D-manno-Heptose 1-phosphate => ADP-D-glycero-beta-D-manno-heptose. ATP + D-glycero-beta-D-manno-Heptose 1-phosphate <=> Diphosphate + ADP-D-glycero-beta-D-manno-heptose (R05644, EC 2.7.7.70). Catalysed by D-beta-D-heptose 7-phosphate kinase / D-beta-D-heptose 1-phosphate adenosyltransferase: KPHS_45850.
(5) ADP-D-glycero-beta-D-manno-heptose <=> ADP-L-glycero-beta-D-manno-heptose (R05176, EC 5.1.3.20). Catalysed by ADP-L-glycero-D-manno-heptose 6-epimerase: KPHS_51220.

[CMP-KDO biosynthesis, ribulose-5P => CMP-KDO (module M00063, complete in this genome)]
(1) D-Ribulose 5-phosphate => D-Arabinose 5-phosphate. D-Arabinose 5-phosphate <=> D-Ribulose 5-phosphate (R01530, EC 5.3.1.13). Catalysed by arabinose-5-phosphate isomerase: KPHS_47460.
(2) D-Arabinose 5-phosphate => 3-Deoxy-D-manno-octulosonate 8-phosphate. 3-Deoxy-D-manno-octulosonate 8-phosphate + Orthophosphate <=> Phosphoenolpyruvate + D-Arabinose 5-phosphate + H2O (R03254, EC 2.5.1.55). Catalysed by 2-dehydro-3-deoxyphosphooctonate aldolase (KDO 8-P synthase): KPHS_32290.
(3) 3-Deoxy-D-manno-octulosonate 8-phosphate => 3-Deoxy-D-manno-octulosonate. 3-Deoxy-D-manno-octulosonate 8-phosphate + H2O <=> 3-Deoxy-D-manno-octulosonate + Orthophosphate (R03350, EC 3.1.3.45). Catalysed by 3-deoxy-D-manno-octulosonate 8-phosphate phosphatase (KDO 8-P phosphatase): KPHS_47470.
(4) 3-Deoxy-D-manno-octulosonate => CMP-3-deoxy-D-manno-octulosonate. CTP + 3-Deoxy-D-manno-octulosonate <=> Diphosphate + CMP-3-deoxy-D-manno-octulosonate (R03351, EC 2.7.7.38). Catalysed by 3-deoxy-manno-octulosonate cytidylyltransferase (CMP-KDO synthetase): KPHS_18250.

[Und-P-alpha-L-Ara4N biosynthesis, UDP-Glc => UDP-L-Ara4FN => Und-P-alpha-L-Ara4N (module M00761, complete in this genome)]
(1) UDP-glucose => UDP-glucuronate. UDP-glucose + H2O + 2 NAD+ <=> UDP-glucuronate + 2 NADH + 2 H+ (R00286, EC 1.1.1.22). Catalysed by UDPglucose 6-dehydrogenase: KPHS_35540.
(2) UDP-glucuronate => UDP-L-Ara4O. UDP-glucuronate + NAD+ <=> UDP-L-Ara4O + CO2 + NADH + H+ (R07658, EC 1.1.1.305). Catalysed by UDP-4-amino-4-deoxy-L-arabinose formyltransferase / UDP-glucuronic acid dehydrogenase (UDP-4-keto-hexauronic acid decarboxylating): KPHS_50000.
(3) UDP-L-Ara4O => UDP-L-Ara4N. UDP-L-Ara4O + L-Glutamate <=> UDP-L-Ara4N + 2-Oxoglutarate (R07659, EC 2.6.1.87). Catalysed by UDP-4-amino-4-deoxy-L-arabinose-oxoglutarate aminotransferase: KPHS_50020.
(4) UDP-L-Ara4N => UDP-L-Ara4FN. 10-Formyltetrahydrofolate + UDP-L-Ara4N <=> Tetrahydrofolate + UDP-L-Ara4FN (R07660, EC 2.1.2.13). Catalysed by UDP-4-amino-4-deoxy-L-arabinose formyltransferase / UDP-glucuronic acid dehydrogenase (UDP-4-keto-hexauronic acid decarboxylating): KPHS_50000.
(5) UDP-L-Ara4FN => Undecaprenyl phosphate alpha-L-Ara4FN. UDP-L-Ara4FN + di-trans,poly-cis-Undecaprenyl phosphate <=> Undecaprenyl phosphate alpha-L-Ara4FN + UDP (R07661, EC 2.4.2.53). Catalysed by undecaprenyl-phosphate 4-deoxy-4-formamido-L-arabinose transferase: KPHS_50010.
(6) Undecaprenyl phosphate alpha-L-Ara4FN => Undecaprenyl phosphate alpha-L-Ara4N. Undecaprenyl phosphate alpha-L-Ara4FN + H2O <=> Undecaprenyl phosphate alpha-L-Ara4N + Formate (R07662, EC 3.5.1.-). Catalysed by undecaprenyl phosphate-alpha-L-ara4FN deformylase: KPHS_49990.

[dTDP-L-Rha biosynthesis, Glc-1P => dTDP-L-Rha (module M00793, complete in this genome)]
(1) D-Glucose 1-phosphate => dTDP-glucose. dTTP + D-Glucose 1-phosphate <=> Diphosphate + dTDP-glucose (R02328, EC 2.7.7.24). Catalysed by glucose-1-phosphate thymidylyltransferase: KPHS_01360, KPHS_35570.
(2) dTDP-glucose => dTDP-4-oxo-6-deoxy-D-glucose. dTDP-glucose <=> dTDP-4-oxo-6-deoxy-D-glucose + H2O (R06513, EC 4.2.1.46). Catalysed by dTDP-glucose 4,6-dehydratase: KPHS_01350, KPHS_35580.
(3) dTDP-4-oxo-6-deoxy-D-glucose <=> dTDP-4-dehydro-beta-L-rhamnose (R06514, EC 5.1.3.13). Catalysed by dTDP-4-dehydrorhamnose 3,5-epimerase: KPHS_35550.
(4) dTDP-4-dehydro-beta-L-rhamnose => dTDP-L-rhamnose. dTDP-L-rhamnose + NADP+ <=> dTDP-4-dehydro-beta-L-rhamnose + NADPH + H+ (R02777, EC 1.1.1.133). Catalysed by dTDP-4-dehydrorhamnose reductase: KPHS_35560.

[dTDP-D-Fuc4NAc biosynthesis, Glc-1P => dTDP-D-Fuc4NAc (module M01025, complete in this genome)]
(1) D-Glucose 1-phosphate => dTDP-glucose. Reaction R02328 (KPHS_01360, KPHS_35570), as in step 1 of module M00793.
(2) dTDP-glucose => dTDP-4-oxo-6-deoxy-D-glucose. Reaction R06513 (KPHS_01350, KPHS_35580), as in step 2 of module M00793.
(3) dTDP-4-oxo-6-deoxy-D-glucose => dTDP-4-amino-4,6-dideoxy-D-galactose. dTDP-4-amino-4,6-dideoxy-D-galactose + 2-Oxoglutarate <=> dTDP-4-oxo-6-deoxy-D-glucose + L-Glutamate (R04438, EC 2.6.1.59). Catalysed by dTDP-4-amino-4,6-dideoxygalactose transaminase: KPHS_01380.
(4) dTDP-4-amino-4,6-dideoxy-D-galactose => dTDP-4-acetamido-4,6-dideoxy-alpha-D-galactose. Acetyl-CoA + dTDP-4-amino-4,6-dideoxy-D-galactose <=> CoA + dTDP-4-acetamido-4,6-dideoxy-alpha-D-galactose (R10142, EC 2.3.1.210). Catalysed by dTDP-4-amino-4,6-dideoxy-D-galactose acyltransferase: KPHS_01370.

[UDP-Glc biosynthesis, Glc => UDP-Glc (module M00549, complete in this genome)]
(1) alpha-D-Glucose => alpha-D-Glucose 6-phosphate. ATP + alpha-D-Glucose <=> ADP + alpha-D-Glucose 6-phosphate (R01786, EC 2.7.1.2). Catalysed by glucokinase: KPHS_38100.
(2) alpha-D-Glucose 6-phosphate => D-Glucose 1-phosphate. D-Glucose 1-phosphate <=> alpha-D-Glucose 6-phosphate (R00959, EC 5.4.2.2). Catalysed by phosphoglucomutase: KPHS_15440.
(3) D-Glucose 1-phosphate => UDP-glucose. UTP + D-Glucose 1-phosphate <=> Diphosphate + UDP-glucose (R00289, EC 2.7.7.9). Catalysed by UTP--glucose-1-phosphate uridylyltransferase: KPHS_31990, KPHS_35740.

[UDP-Gal biosynthesis, Gal => UDP-Gal (module M00554, complete in this genome)]
(1) alpha-D-Galactose => alpha-D-Galactose 1-phosphate. ATP + alpha-D-Galactose <=> ADP + alpha-D-Galactose 1-phosphate (R01092, EC 2.7.1.6). Catalysed by galactokinase: KPHS_15930.
(2) alpha-D-Galactose 1-phosphate => UDP-alpha-D-galactose. UDP-glucose + alpha-D-Galactose 1-phosphate <=> D-Glucose 1-phosphate + UDP-alpha-D-galactose (R00955, EC 2.7.7.12). Catalysed by UDPglucose--hexose-1-phosphate uridylyltransferase: KPHS_15940.

[UDP-ManNAcA biosynthesis, UDP-GlcNAc => UDP-ManNAcA (module M01014, complete in this genome)]
(1) UDP-N-acetyl-alpha-D-glucosamine <=> UDP-N-acetyl-D-mannosamine (R00420, EC 5.1.3.14). Catalysed by UDP-N-acetylglucosamine 2-epimerase (non-hydrolysing): KPHS_01330.
(2) UDP-N-acetyl-D-mannosamine => UDP-N-acetyl-D-mannosaminouronate. UDP-N-acetyl-D-mannosamine + 2 NAD+ + H2O <=> UDP-N-acetyl-D-mannosaminouronate + 2 NADH + 2 H+ (R03317, EC 1.1.1.336). Catalysed by UDP-N-acetyl-D-mannosaminuronic acid dehydrogenase: KPHS_01340.

[UDP-Galf biosynthesis, UDP-Glc => UDP-Galf (module M01004, complete in this genome)]
(1) UDP-glucose <=> UDP-alpha-D-galactose (R00291, EC 5.1.3.2). Catalysed by UDP-glucose 4-epimerase: KPHS_15950.
(2) UDP-alpha-D-galactose <=> UDP-alpha-D-galactofuranose (R00505, EC 5.4.99.9). Catalysed by UDP-galactopyranose mutase: KPHS_35470.

[GDP-DDmanHep biosynthesis, sedoheptulose-7P => GDP-DDmanHep (module M01028, partly present)]
(1) Sedoheptulose 7-phosphate <=> D-glycero-alpha-D-manno-Heptose 7-phosphate (R09769, EC 5.3.1.28). Catalysed by D-sedoheptulose 7-phosphate isomerase: KPHS_09620.
(2) D-glycero-alpha-D-manno-Heptose 7-phosphate => D-glycero-alpha-D-manno-Heptose 1,7-bisphosphate. Reaction R09770. No gene is listed for this step.
(3) D-glycero-alpha-D-manno-Heptose 1,7-bisphosphate => D-glycero-alpha-D-manno-Heptose 1-phosphate. D-glycero-alpha-D-manno-Heptose 1,7-bisphosphate + H2O <=> D-glycero-alpha-D-manno-Heptose 1-phosphate + Orthophosphate (R09771, EC 3.1.3.83). Catalysed by D-glycero-D-manno-heptose 1,7-bisphosphate phosphatase: KPHS_09470.
(4) D-glycero-alpha-D-manno-Heptose 1-phosphate => GDP-D-glycero-alpha-D-manno-heptose. Reaction R09772. No gene is listed for this step.

[Further reactions]
* D-Fructose 6-phosphate <=> D-Mannose 6-phosphate. D-Mannose 6-phosphate <=> D-Fructose 6-phosphate (R00772, EC 5.3.1.8). Catalysed by mannose-6-phosphate isomerase: KPHS_24190.
* 1,6-Anhydro-N-acetyl-beta-muramate => N-Acetylmuramic acid 6-phosphate. ATP + 1,6-Anhydro-N-acetyl-beta-muramate + H2O <=> ADP + N-Acetylmuramic acid 6-phosphate (R12755, EC 2.7.1.170). Catalysed by anhydro-N-acetylmuramic acid kinase: KPHS_29570.
* UDP-glucuronate <=> UDP-D-galacturonate (R01385, EC 5.1.3.6). Catalysed by UDP-glucuronate 4-epimerase: KPHS_35510.
* D-Glucose 1-phosphate => ADP-glucose. ATP + D-Glucose 1-phosphate <=> Diphosphate + ADP-glucose (R00948, EC 2.7.7.27). Catalysed by glucose-1-phosphate adenylyltransferase: KPHS_49480.
* alpha-D-Glucose 6-phosphate <=> D-Fructose 6-phosphate (R13199, EC 5.3.1.9). Catalysed by glucose-6-phosphate isomerase: KPHS_02470.
* UDP-L-arabinose <=> UDP-L-arabinofuranose (R09009, EC 5.4.99.9). Catalysed by UDP-galactopyranose mutase: KPHS_35470.
* D-Fructose => D-Fructose 6-phosphate. ATP + D-Fructose <=> ADP + D-Fructose 6-phosphate (R00760, EC 2.7.1.4). Catalysed by fructokinase: KPHS_10750, KPHS_13270, KPHS_41510.

[Modules complete in this genome]
* CMP-KDO biosynthesis, ribulose-5P => CMP-KDO (M00063)
* ADP-LDmanHep biosynthesis, sedoheptulose-7P => ADP-LDmanHep (M00064)
* UDP-Glc biosynthesis, Glc => UDP-Glc (M00549)
* Und-P-alpha-L-Ara4N biosynthesis, UDP-Glc => UDP-L-Ara4FN => Und-P-alpha-L-Ara4N (M00761)
* UDP-Gal biosynthesis, Gal => UDP-Gal (M00554)
* dTDP-L-Rha biosynthesis, Glc-1P => dTDP-L-Rha (M00793)
* UDP-GlcNAc biosynthesis, prokaryotes, Fru-6P => UDP-GlcNAc (M00909)
* UDP-MurNAc biosynthesis, Fru-6P => UDP-MurNAc (M00995)
* UDP-GlcA/GalA biosynthesis, UDP-Glc => UDP-GlcA => UDP-GalA (M00999)
* UDP-ManNAcA biosynthesis, UDP-GlcNAc => UDP-ManNAcA (M01014)
* UDP-Galf biosynthesis, UDP-Glc => UDP-Galf (M01004)
* dTDP-D-Fuc4NAc biosynthesis, Glc-1P => dTDP-D-Fuc4NAc (M01025)
